One subsystem of Shewanella_SEED_model (Waschina/gapseqEval), a genome-scale metabolic model of an organism or community that the file does not name: 14 reactions and 11 genes.
The model file names no subsystems; reactions are grouped by the subsystem or pathway that their identifiers have in BiGG, VMH, KEGG or MetaCyc, so a group may be only a fragment of its pathway.

- H2O + ACP ⇌ 2 H+ + Phosphopantetheine + apo-ACP in the cytosol_0. [Acyl-carrier-protein] 4'-pantetheine-phosphohydrolase (EC 3.1.4.14), encoded by 6666666.524381.peg.3056.
- ATP + Phosphopantetheine ⇌ PPi + Dephospho-CoA in the cytosol_0. ATP:pantetheine-4'-phosphate adenylyltransferase (EC 2.7.7.3), encoded by 6666666.524381.peg.4562 or 6666666.524381.peg.4563.
- ATP + Dephospho-CoA → ADP + CoA + H+ in the cytosol_0. ATP:dephospho-CoA 3'-phosphotransferase (EC 2.7.1.24), encoded by 6666666.524381.peg.403.
- ATP + Pantetheine ⇌ ADP + H+ + Phosphopantetheine in the cytosol_0. ATP:pantothenate 4'-phosphotransferase (EC 2.7.1.33, 2.7.1.34), encoded by 6666666.524381.peg.205.
- H2O + Pantetheine ⇌ PAN + Cysteamine in the cytosol_0. pantetheine amidohydrolase (EC 3.5.1.92), encoded by 6666666.524381.peg.2278.
- ATP + PAN ⇌ ADP + H+ + 4-phosphopantothenate in the cytosol_0. ATP:pantothenate 4'-phosphotransferase (EC 2.7.1.33), encoded by 6666666.524381.peg.205 or 6666666.524381.peg.205.
- CTP + L-Cysteine + 4-phosphopantothenate → PPi + CMP + 2 H+ + (R)-4'-Phosphopantothenoyl-L-cysteine in the cytosol_0. 4 Phosphopantothenate L cysteine ligase (EC 6.3.2.5), encoded by 6666666.524381.peg.4143.
- ATP + N-Pantothenoylcysteine ⇌ ADP + H+ + (R)-4'-Phosphopantothenoyl-L-cysteine in the cytosol_0. ATP:pantothenate 4'-phosphotransferase (EC 2.7.1.33), encoded by 6666666.524381.peg.205.
- H+ + (R)-4'-Phosphopantothenoyl-L-cysteine → CO2 + Phosphopantetheine in the cytosol_0. N-[(R)-4'-Phosphopantothenoyl]-L-cysteine carboxy-lyase (EC 4.1.1.36), encoded by 6666666.524381.peg.4143 and 6666666.524381.peg.4143.
- ATP + L-Cysteine + 4-phosphopantothenate → PPi + AMP + 2 H+ + (R)-4'-Phosphopantothenoyl-L-cysteine in the cytosol_0. 4 Phosphopantothenate L cysteine ligase (EC 6.3.2.5, 6.3.2.51), encoded by 6666666.524381.peg.4143.
- NADP + Pantoate ⇌ NADPH + H+ + 2-Dehydropantoate in the cytosol_0. Pantoate NADP plus 2 oxidoreductase (EC 1.1.1.169), encoded by 6666666.524381.peg.3727 or 6666666.524381.peg.3727.
- H2O + 3-Methyl-2-oxobutanoate + 5-10-Methylenetetrahydrofolate ⇌ Tetrahydrofolate + 2-Dehydropantoate in the cytosol_0. 5 10 Methylenetetrahydrofolate 3 methyl 2 oxobutanoate hydroxymethyltransferase (EC 2.1.2.11), encoded by 6666666.524381.peg.847 or 6666666.524381.peg.429.
- ALCTT + H+ + NADPH → 2,3-Dihydroxy-isovalerate + NADP in the cytosol_0. 2,3-Dihydroxy-3-methylbutanoate:NADP+ oxidoreductase (isomerizing) (EC 1.1.1.86), encoded by unknown gene.
- 2,3-Dihydroxy-isovalerate → H2O + 3-Methyl-2-oxobutanoate in the cytosol_0. 2,3-Dihydroxy-3-methylbutanoate hydro-lyase (EC 4.2.1.9), encoded by 6666666.524381.peg.4243.

Genes: 6666666.524381.peg.4143, 6666666.524381.peg.4243, 6666666.524381.peg.403, 6666666.524381.peg.4562, 6666666.524381.peg.4563, 6666666.524381.peg.3056, 6666666.524381.peg.205, 6666666.524381.peg.2278, 6666666.524381.peg.3727, 6666666.524381.peg.847, 6666666.524381.peg.429

Subsystem: Pantothenate and CoA biosynthesis